# Cardiolipin Biosynthesis CL(8:0/12:0/i-16:0/17:0) (SMP0227418)

Organism: Homo sapiens
Category: Metabolite Pathway / Metabolic

## Summary
Cardiolipin (CL) is an important component of the inner mitochondrial membrane where it constitutes about 20% of the total lipid composition. It is essential for the optimal function of numerous enzymes that are involved in mitochondrial energy metabolism (Wikipedia). Cardiolipin biosynthesis occurs mainly in the mitochondria, but there also exists an alternative synthesis route for CDP-diacylglycerol that takes place in the endoplasmic reticulum. This second route may supplement this pathway. All membrane-localized enzymes are coloured dark green in the image. First, dihydroxyacetone phosphate (or glycerone phosphate) from glycolysis is used by the cytosolic enzyme glycerol-3-phosphate dehydrogenase [NAD(+)] to synthesize sn-glycerol 3-phosphate. Second, the mitochondrial outer membrane enzyme glycerol-3-phosphate acyltransferase esterifies an acyl-group to the sn-1 position of sn-glycerol 3-phosphate to form 1-acyl-sn-glycerol 3-phosphate (lysophosphatidic acid or LPA). Third, the enzyme 1-acyl-sn-glycerol-3-phosphate acyltransferase converts LPA into phosphatidic acid (PA or 1,2-diacyl-sn-glycerol 3-phosphate) by esterifying an acyl-group to the sn-2 position of the glycerol backbone. PA is then transferred to the inner mitochondrial membrane to continue cardiolipin synthesis. Fourth, magnesium-dependent phosphatidate cytidylyltransferase catalyzes the conversion of PA into CDP-diacylglycerol. Fifth, CDP-diacylglycerol--glycerol-3-phosphate 3-phosphatidyltransferase synthesizes phosphatidylglycerophosphate (PGP). Sixth, phosphatidylglycerophosphatase and protein-tyrosine phosphatase dephosphorylates PGP to form phosphatidylglycerol (PG). Last, cardiolipin synthase catalyzes the synthesis of cardiolipin by transferring a phosphatidyl group from a second CDP-diacylglycerol to PG. It requires a divalent metal cation cofactor.

## Reactions among these elements
1. Dihydroxyacetone phosphate + NADH => Glycerol 3-phosphate + NAD; enzyme: Glycerol-3-phosphate dehydrogenase [NAD(+)], cytoplasmic (GPD1)
2. Octanoyl-CoA + Glycerol 3-phosphate => Coenzyme A + LysoPA(8:0/0:0); enzyme: Glycerol-3-phosphate acyltransferase (GPAM)
3. LysoPA(8:0/0:0) + Lauroyl-CoA => Coenzyme A + PA(8:0/12:0); enzyme: 1-Acyl-sn-glycerol-3-phosphate acyltransferase epsilon

## Proteins
Glycerol-3-phosphate dehydrogenase [NAD(+)], cytoplasmic (GPD1, P21695); 1-Acyl-sn-glycerol-3-phosphate acyltransferase epsilon (AGPAT5, Q9NUQ2); Phosphatidate cytidylyltransferase 2 (CDS2, O95674); CDP-diacylglycerol--glycerol-3-phosphate 3-phosphatidyltransferase, mitochondrial (PGS1, Q32NB8); Phosphatidylglycerophosphatase and protein-tyrosine phosphatase 1 (PTPMT1, Q8WUK0); Cardiolipin synthase (CRLS1, Q9UJA2); Glycerol-3-phosphate acyltransferase

## Genes in the diagram
GPAM

## Metabolites
Coenzyme A; Cytidine monophosphate; Cytidine triphosphate; Dihydroxyacetone phosphate; Glycerol 3-phosphate; Hydrogen Ion; Lauroyl-CoA; LysoPA(8:0/0:0); NAD; NADH; Octanoyl-CoA; PA(8:0/12:0); PG(16:0/16:0); Phosphate; Pyrophosphate; Water

## References
PMID 16678169, PMID 21173190, PMID 22409430, PMID 18238778, PMID 16460752, PMID 24549054, PMID 7772607, PMID 14702039, PMID 17974005